Inositol phosphate metabolism in Salmonella enterica subsp enterica serovar Enteritidis str CDC 2010K 0968
Subsystem of AGORA2 Salmonella enterica subsp enterica serovar Enteritidis str CDC 2010K 0968, a genome-scale metabolic model of Salmonella enterica subsp enterica serovar Enteritidis str CDC 2010K 0968, version 2.01. It holds 3 reactions and 1 gene.

1. Myo-Inositol 1-Phosphatase, EC 3.1.3.25
   H2O + 1D-myo-inositol 1-phosphate(2-) => myo-inositol + phosphate  (cytosol)
   Genes: SEEE0968_RS07745

2. Myo-Inositol 3-Phosphatase, EC 3.1.3.25
   H2O + 1D-myo-inositol 3-phosphate(2-) => myo-inositol + phosphate  (cytosol)
   Genes: SEEE0968_RS07745

3. Myo-Inositol 4-Phosphatase, EC 3.1.3.25
   H2O + 1D-myo-inositol 4-phosphate(2-) => myo-inositol + phosphate  (cytosol)
   Genes: SEEE0968_RS07745